Citric Acid Cycle in an organism or community that the file does not name
Subsystem of SRR9222294.asm1 (Gibbons-Lab/2021_microbiome_course_data), a genome-scale metabolic model of an organism or community that the file does not name. It holds 9 reactions and 10 genes.
The model file names no subsystems; reactions are grouped by the subsystem or pathway that their identifiers have in BiGG, VMH, KEGG or MetaCyc, so a group may be only a fragment of its pathway.

1. Fumarase, EC 4.2.1.2
   Fumarate + H2O <-> L-Malate  (cytosol)
   Genes: k79_41_23 or (k79_41_23 and k79_41_24)

2. Malate dehydrogenase, EC 1.1.1.299, 1.1.1.37
   L-Malate + Nicotinamide adenine dinucleotide <-> H+ + Nicotinamide adenine dinucleotide - reduced + Oxaloacetate  (cytosol)
   Genes: k79_183_163 or k79_80_3 or k79_80_42

3. Citrate synthase, EC 2.3.3.1, 2.3.3.16, 2.3.3.3
   Acetyl-CoA + H2O + Oxaloacetate -> Citrate + Coenzyme A + H+  (cytosol)
   Genes: k79_176_8

4. Aconitate hydratase, EC 4.2.1.3
   Citrate <-> Isocitrate  (cytosol)
   Genes: k79_176_9

5. Aconitase (half-reaction B, Isocitrate hydro-lyase), EC 4.2.1.3
   Cis-Aconitate + H2O <-> Isocitrate  (cytosol)
   Genes: k79_176_9

6. Isocitrate dehydrogenase (NADP), EC 1.1.1.42
   Isocitrate + Nicotinamide adenine dinucleotide phosphate <-> 2-Oxoglutarate + CO2 + Nicotinamide adenine dinucleotide phosphate - reduced  (cytosol)
   Genes: k79_176_10

7. 2-Oxogluterate dehydrogenase, EC 1.2.1.52, 1.2.4.2, 1.8.1.4, 2.3.1.61
   2-Oxoglutarate + Coenzyme A + Nicotinamide adenine dinucleotide -> CO2 + Nicotinamide adenine dinucleotide - reduced + Succinyl-CoA  (cytosol)
   Genes: k79_79_69

8. Aconitase (half-reaction A, Citrate hydro-lyase), EC 4.2.1.3
   Citrate <-> Cis-Aconitate + H2O  (cytosol)
   Genes: k79_176_9

9. Succinate dehydrogenase, EC 1.3.5.1
   Flavin adenine dinucleotide reduced + Fumarate -> Flavin adenine dinucleotide oxidized + Succinate  (cytosol)
   Genes: k79_119_13

Genes: k79_176_9, k79_79_69, k79_176_8, k79_41_23, k79_41_24, k79_176_10, k79_183_163, k79_80_3, k79_80_42, k79_119_13